Mada85 (Talon-Jost/SynCom): sterol biosynthesis (methylotrophs)
Organism: an organism or community that the file does not name
8 reactions and 1 gene.

reaction | equation | compartment | EC | gene rule | PMID
rxn01063_c0: cholesterol:NADP+ Delta24-oxidoreductase | H+ + NADPH + Desmosterol -> NADP + Cholesterol | cytosol | 1.3.1.72 | gnl_DSMZ_unitig_0_quiver_consensus_3192509_3191220 | -
rxn02618_c0: lanosterol delta24-reductase | H+ + NADPH + Lanosterol -> NADP + 24,25-Dihydrolanosterol | cytosol | 1.3.1.72 | gnl_DSMZ_unitig_0_quiver_consensus_3192509_3191220 | -
rxn03007_c0: rxn03007 | NADP + Zymostenol -> H+ + NADPH + Zymosterol | cytosol | 1.3.1.72 | gnl_DSMZ_unitig_0_quiver_consensus_3192509_3191220 | -
rxn03973_c0: lanosterol D24-reductase | H+ + NADPH + 5alpha-Cholesta-7,24-dien-3beta-ol -> NADP + Lathosterol | cytosol | 1.3.1.72 | gnl_DSMZ_unitig_0_quiver_consensus_3192509_3191220 | -
rxn07319_c0: rxn07319 | H+ + NADPH + Isofucosterol -> NADP + Sitosterol | cytosol | 1.3.1.72 | gnl_DSMZ_unitig_0_quiver_consensus_3192509_3191220 | -
rxn07324_c0: rxn07324 | H+ + NADPH + 24-Methylenecholesterol -> NADP + Campesterol | cytosol | 1.3.1.72 | gnl_DSMZ_unitig_0_quiver_consensus_3192509_3191220 | -
rxn11681_c0: rxn11681 | H+ + NADPH + 14-Demethyllanosterol -> NADP + 4,4-Dimethyl-5alpha-cholesta-8-en-3beta-ol | cytosol | 1.3.1.72 | gnl_DSMZ_unitig_0_quiver_consensus_3192509_3191220 | -
rxn11682_c0: rxn11682 | H+ + NADPH + 7-Dehydrodesmosterol -> NADP + Provitamin D3 | cytosol | 1.3.1.72 | gnl_DSMZ_unitig_0_quiver_consensus_3192509_3191220 | -